One subsystem of AAA044O16 (celawson87/reverseEcology), a genome-scale metabolic model of an organism or community that the file does not name: 17 reactions and 16 genes.
The model file names no subsystems; reactions are grouped by the subsystem or pathway that their identifiers have in BiGG, VMH, KEGG or MetaCyc, so a group may be only a fragment of its pathway.

1. Phosphoenolpyruvate:D-erythrose-4-phosphate, EC 2.5.1.54, 4.1.2.15
   Phosphoenolpyruvate + H2O + D-Erythrose4-phosphate → Phosphate + H+ + DAHP  (cytosol)
   Genes: unknown genes and AAA044O16_CDS_2777

2. 2-Dehydro-3-deoxy-D-arabino-heptonate 7-phosphate phosphate-lyase, EC 4.2.3.4
   DAHP → 5-Dehydroquinate + H+ + Phosphate  (cytosol)
   Genes: AAA044O16_CDS_2735

3. 3-Dehydroquinate hydro-lyase, EC 4.2.1.10
   5-Dehydroquinate → H2O + 3-Dehydroshikimate  (cytosol)
   Genes: AAA044O16_CDS_2736

4. Shikimate:NADP+ 5-oxidoreductase, EC 1.1.1.25, 1.1.1.282
   NADP + Shikimate ⇌ H+ + NADPH + 3-Dehydroshikimate  (cytosol)
   Genes: AAA044O16_CDS_2731

5. L-arogenate:NAD+ oxidoreductase, EC 1.3.1.43, 1.3.1.79
   NAD + Pretyrosine → NADH + L-Tyrosine + CO2  (cytosol)
   Genes: AAA044O16_CDS_1489

6. 1-(2-Carboxyphenylamino)-1-deoxy-D-ribulose-5-phosphate, EC 4.1.1.48
   1-(2-carboxyphenylamino)-1-deoxyribulose 5-phosphate + H+ → Indoleglycerol phosphate + H2O + CO2  (cytosol)
   Genes: AAA044O16_CDS_1413

7. (1S,2R)-1-C-(indol-3-yl)glycerol 3-phosphate, EC 4.1.2.8, 4.2.1.20
   Indoleglycerol phosphate ⇌ Glyceraldehyde3-phosphate + indol  (cytosol)
   Genes: AAA044O16_CDS_1415 and AAA044O16_CDS_1414

8. L-Serine hydro-lyase (adding indoleglycerol-phosphate), EC 4.2.1.122, 4.2.1.20
   L-Serine + indol → L-Tryptophan + H2O  (cytosol)
   Genes: AAA044O16_CDS_1415 and AAA044O16_CDS_1414

9. L-arogenate:NAD+ oxidoreductase, EC 1.3.1.78, 1.3.1.79
   NADP + Pretyrosine → CO2 + NADPH + L-Tyrosine  (cytosol)
   Genes: AAA044O16_CDS_1489

10. ATP:shikimate 3-phosphotransferase, EC 2.7.1.71
   ATP + Shikimate ⇌ 3-phosphoshikimate + ADP  (cytosol)
   Genes: AAA044O16_CDS_2734

11. Phosphoenolpyruvate:3-phosphoshikimate, EC 2.5.1.19
   Phosphoenolpyruvate + 3-phosphoshikimate ⇌ 5-O--1-Carboxyvinyl-3-phosphoshikimate + H+ + Phosphate  (cytosol)
   Genes: AAA044O16_CDS_2142

12. 5-O-(1-Carboxyvinyl)-3-phosphoshikimate phosphate-lyase, EC 4.2.3.5
   5-O--1-Carboxyvinyl-3-phosphoshikimate → Chorismate + Phosphate + H+  (cytosol)
   Genes: AAA044O16_CDS_2733

13. Chorismate pyruvate-lyase (amino-accepting), EC 4.1.3.27
   Chorismate + NH3 → H+ + Pyruvate + H2O + Anthranilate  (cytosol)
   Genes: AAA044O16_CDS_1090 and AAA044O16_CDS_1411

14. N-(5-Phospho-D-ribosyl)anthranilate:pyrophosphate, EC 2.4.2.18
   Anthranilate + PRPP → N-5-phosphoribosyl-anthranilate + PPi  (cytosol)
   Genes: AAA044O16_CDS_2683

15. Chorismate pyruvate-lyase (amino-accepting), EC 4.1.3.27
   Chorismate + L-Glutamine → H+ + Pyruvate + Anthranilate + L-Glutamate  (cytosol)
   Genes: AAA044O16_CDS_1090 and AAA044O16_CDS_1411

16. Chorismate pyruvatemutase, EC 5.4.99.5
   Chorismate → Prephenate  (cytosol)
   Genes: AAA044O16_CDS_1488

17. Prephenate hydro-lyase (decarboxylating), EC 4.2.1.51, 4.2.1.91
   H+ + Prephenate → Phenylpyruvate + CO2 + H2O  (cytosol)
   Genes: AAA044O16_CDS_2494

Genes: AAA044O16_CDS_2735, AAA044O16_CDS_2777, AAA044O16_CDS_1489, AAA044O16_CDS_1415, AAA044O16_CDS_1414, AAA044O16_CDS_1413, AAA044O16_CDS_2736, AAA044O16_CDS_2494, AAA044O16_CDS_1090, AAA044O16_CDS_1411, AAA044O16_CDS_2733, AAA044O16_CDS_2142, AAA044O16_CDS_2734, AAA044O16_CDS_1488, AAA044O16_CDS_2731, AAA044O16_CDS_2683

Subsystem: Phenylalanine, tyrosine and tryptophan biosynthesis